AGORA2 Escherichia coli 5 2239: Purine catabolism
Organism: Escherichia coli 5 2239
17 reactions and 25 genes.

1. 5aizc decarboxylase (5AIZCDC), EC 4.1.1.21
   5-amino-1-(5-phospho-D-ribosyl)imidazole-4-carboxylate + H+ -> 5-amino-1-(5-phospho-D-ribosyl)imidazole + CO2  (cytosol)
   Genes: (BD27_RS04595 and BD27_RS04590) or BD27_RS04590 or BD27_RS04595

2. 5-Hydroxyisourate amidohydrolase (5HISAH)
   5-Hydroxyisourate + H2O <-> 5-Hydroxy-2-oxo-4-ureido-2,5-dihydro-1H-imidazole-5-carboxylate + H+  (cytosol)
   Genes: BD27_RS08900 or WP_000126563.1

3. Adenosine Deaminase (ADA), EC 3.5.4.4
   Adenosine + H2O + H+ -> Inosine + Ammonium  (cytosol)
   Genes: BD27_RS13190 or WP_000567512.1

4. Purine-Nucleoside Phosphorylase (Inosine) (PUNP5), EC 2.4.2.1, 2.4.2.15
   Inosine + phosphate <-> Hypoxanthine + alpha-D-Ribose 1-phosphate  (cytosol)
   Genes: BD27_RS01220 or WP_000224877.1

5. Purine-Nucleoside Phosphorylase (Deoxyinosine) (PUNP6), EC 2.4.2.1, 2.4.2.4
   Deoxyinosine + phosphate <-> 2-Deoxy-D-ribose 1-phosphate + Hypoxanthine  (cytosol)
   Genes: BD27_RS01220 or WP_000224877.1

6. Purine-Nucleoside Phosphorylase (Deoxyadenosine) (PUNP2), EC 2.4.2.1
   2-deoxyadenosine + phosphate <-> 2-Deoxy-D-ribose 1-phosphate + Adenine  (cytosol)
   Genes: BD27_RS01220 or WP_000224877.1

7. Purine-Nucleoside Phosphorylase (Deoxyguanosine) (PUNP4), EC 2.4.2.1, 2.4.2.4
   Deoxyguanosine + phosphate <-> 2-Deoxy-D-ribose 1-phosphate + Guanine  (cytosol)
   Genes: BD27_RS01220 or WP_000224877.1

8. Guanine Deaminase (GUAD), EC 3.5.4.3
   Guanine + H2O + H+ -> Ammonium + Xanthine  (cytosol)
   Genes: (WP_010917852.1 or BD27_RS20045) or (WP_000567512.1 or BD27_RS13190)

9. Xanthine phosphoribosyltransferase, reversible (XPPTr), EC 2.4.2.22, 2.4.2.8
   Diphosphate + Xanthosine 5-phosphate <-> 5-Phospho-alpha-D-ribose 1-diphosphate + Xanthine  (cytosol)
   Genes: BD27_RS01985 or BD27_RS02765 or WP_001291990.1

10. Xanthine:NAD+ Oxidoreductase (r0502), EC 1.17.1.4
   H2O + NAD+ + Xanthine -> H+ + NADH + Urate  (cytosol)
   Genes: BD27_RS03205 or (BD27_RS19965 and BD27_RS19970 and BD27_RS19960)

11. Purine-Nucleoside Phosphorylase (Guanosine) (PUNP3), EC 2.4.2.1, 2.4.2.15
   Guanosine + phosphate <-> Guanine + alpha-D-Ribose 1-phosphate  (cytosol)
   Genes: BD27_RS01220 or WP_000224877.1

12. Purine nucleoside:orthophosphate ribosyltransferase (PNSDOPRT)
   Nebularine + phosphate <-> Purine + alpha-D-Ribose 1-phosphate  (cytosol)
   Genes: WP_000224877.1

13. adenosine hydrolase (ADNUC), EC 3.2.2.8
   Adenosine + H2O -> Adenine + D-ribose  (cytosol)
   Genes: BD27_RS16380 or BD27_RS01485

14. allantoinase (ALLTN), EC 3.5.2.5
   Allantoin + H2O -> allantoate + H+  (cytosol)
   Genes: BD27_RS04540 or BD27_RS30735 or WP_000263694.1 or WP_000006883.1

15. 5-Nucleotidase (IMP) (NTD11), EC 3.1.3.5, 3.1.3.99
   H2O + IMP -> Inosine + phosphate  (cytosol)
   Genes: BD27_RS04335

16. ureidoglycolate dehydrogenase (URDGLYCD), EC 1.1.1.154
   NAD+ + (-)-Ureidoglycolate -> H+ + NADH + Oxalureate  (cytosol)
   Genes: BD27_RS04565 or BD27_RS04565

17. (S)-urdglyc[c]:nad[c]P+ oxidoreductase (URDGLYCR), EC 1.1.1.154
   NADP+ + (-)-Ureidoglycolate <-> H+ + NADPH + Oxalureate  (cytosol)
   Genes: BD27_RS04565 or BD27_RS04565

Genes: BD27_RS04595, BD27_RS04590, BD27_RS08900, WP_000126563.1, BD27_RS13190, WP_000567512.1, BD27_RS16380, BD27_RS01485, BD27_RS04540, BD27_RS30735, WP_000263694.1, WP_000006883.1, WP_010917852.1, BD27_RS20045, BD27_RS04335, WP_000224877.1, BD27_RS01220, BD27_RS04565, BD27_RS01985, BD27_RS02765, WP_001291990.1, BD27_RS03205, BD27_RS19965, BD27_RS19970, BD27_RS19960